One carbon pool by folate in Lactobacillus sp. UMNPBX7
Subsystem of Lactobacillus sp. UMNPBX7 (Tjmoutinho/Lactobacillus), a genome-scale metabolic model of Lactobacillus sp. UMNPBX7. It holds 9 reactions and 7 genes.
The model file names no subsystems; reactions are grouped by the subsystem or pathway that their identifiers have in BiGG, VMH, KEGG or MetaCyc, so a group may be only a fragment of its pathway.

reaction | equation | compartment | EC | gene rule | PMID
5,10-methylenetetrahydrofolate:NADP+ oxidoreductase | NADP + 5-10-Methylenetetrahydrofolate ⇌ NADPH + 5-10-Methenyltetrahydrofolate | cytosol | 1.5.1.5 | 2042040_._3_._peg_._1478 and 2042040_._3_._peg_._1478 | -
5,10-Methenyltetrahydrofolate 5-hydrolase(decyclizing) | H2O + 5-10-Methenyltetrahydrofolate ⇌ H+ + 10-Formyltetrahydrofolate | cytosol | 3.5.4.9 | 2042040_._3_._peg_._116 or (2042040_._3_._peg_._1478 and 2042040_._3_._peg_._1478) | -
Formate:tetrahydrofolate ligase (ADP-forming) | ATP + Formate + Tetrahydrofolate ⇌ ADP + Phosphate + 10-Formyltetrahydrofolate | cytosol | 6.3.4.3 | 2042040_._3_._peg_._116 | -
rxn03005 | 2 H+ + Tetrahydrofolate + N-Formyl-GAR ⇌ H2O + 5-10-Methenyltetrahydrofolate + GAR | cytosol | 2.1.2.2 | 2042040_._3_._peg_._1269 or 2042040_._3_._peg_._551 | -
S-Aminomethyldihydrolipoylprotein:(6S)-tetrahydrofolate aminomethyltransferase (ammonia-forming) | H2O + 5-10-Methenyltetrahydrofolate ⇌ H+ + 5-Formyltetrahydrofolate | cytosol | 2.1.2.10 | 2042040_._3_._peg_._1269 or 2042040_._3_._peg_._551 | -
5-Formyltetrahydrofolate:L-glutamate N-formiminotransferase | L-Glutamate + 5-Formyltetrahydrofolate ⇌ H+ + Tetrahydrofolate + N-Formyl-L-glutamate | cytosol | 2.1.2.5 | 2042040_._3_._peg_._1466 | -
5,6,7,8-Tetrahydrofolate:NADP+ oxidoreductase | NADP + Tetrahydrofolate ⇌ NADPH + H+ + Dihydrofolate | cytosol | 1.5.1.3 | 2042040_._3_._peg_._1325 | -
Dihydrofolate:NADP+ oxidoreductase | NADP + Dihydrofolate ⇌ NADPH + H+ + Folate | cytosol | 1.5.1.3 | 2042040_._3_._peg_._1325 | -
5-Formyltetrahydrofolate cyclo-ligase (ADP-forming) | ATP + 5-Formyltetrahydrofolate → ADP + Phosphate + 5-10-Methenyltetrahydrofolate | cytosol | 6.3.3.2 | 2042040_._3_._peg_._475 | -